Path2Models BMID000000142105: Carbon fixation pathways in prokaryotes
Organism: Acidovorax sp. KKS102
27 reactions and 67 genes.
The model assigns no subsystems; reactions are grouped by the KEGG pathway of their KEGG reaction, so a group may be only a fragment of its pathway. Arrows are two-way because the pipeline did not curate directions.

reaction | equation | compartment | EC | gene rule | PMID
Succinate:CoA ligase (ADP-forming) | ADP + phosphate + succinyl-CoA(5-) <=> CoA + succinate(2-) + ATP | intracellular | 6.2.1.4, 6.2.1.5 | C380_23300 or C380_23305 | -
Succinate:(acceptor) oxidoreductase | H(+) + succinate(2-) + FAD <=> H(+) + FADH2 + fumarate(2-) | intracellular | 1.3.5.1, 1.3.99.1 | C380_11795 or C380_16920 or C380_16925 or C380_16930 or C380_16935 | -
(S)-malate hydro-lyase (fumarate-forming) | H2O + fumarate(2-) <=> (S)-malate | intracellular | 4.2.1.2 | C380_15695 or C380_15700 | -
(S)-malate:NAD+ oxidoreductase | H(+) + NADH(2-) + oxaloacetate <=> NAD(+) + (S)-malate | intracellular | 1.1.1.299, 1.1.1.37, 1.1.1.38 | C380_16910 | -
succinyl-CoA:malate CoA-transferase | succinyl-CoA(5-) + (S)-malate <=> (S)-malyl-CoA + succinate(2-) | intracellular | 2.8.3.- | C380_23300 or C380_23305 | -
(S)-3-Hydroxybutanoyl-CoA:NAD+ oxidoreductase | H(+) + NADH(2-) + acetoacetyl-CoA(4-) <=> (S)-3-hydroxybutanoyl-CoA(4-) + NAD(+) | intracellular | 1.1.1.157, 1.1.1.211, 1.1.1.35 | C380_03275 or C380_03360 or C380_03935 or C380_13375 or C380_02825 or C380_10120 or C380_20505 | -
(S)-3-Hydroxybutanoyl-CoA hydro-lyase | H2O + crotonoyl-CoA(4-) <=> (S)-3-hydroxybutanoyl-CoA(4-) | intracellular | 4.2.1.-, 4.2.1.116, 4.2.1.17, 4.2.1.55 | C380_03360 or C380_03410 or C380_12830 or C380_14485 or C380_19765 | -
5-methyltetrahydrofolate:NAD+ oxidoreductase | H(+) + NADH(2-) + (6R)-5,10-methylenetetrahydrofolate <=> 5-methyltetrahydrofolate(2-) + NAD(+) | intracellular | 1.5.1.20 | C380_20350 | -
isocitrate hydro-lyase (cis-aconitate-forming) | H2O + cis-aconitate(3-) <=> isocitrate(3-) | intracellular | 4.2.1.3 | C380_12375 or C380_16895 or C380_18780 | -
Isocitrate:NADP+ oxidoreductase (decarboxylating) | CO(2) + 2-oxoglutarate + NADPH <=> NADP(+) + isocitrate(3-) | intracellular | 1.1.1.42 | C380_00575 or C380_12610 | -
3-oxopropanoate:NADP+ oxidoreductase (CoA-malonylating) | H(+) + malonyl-CoA(5-) + NADPH <=> CoA + 3-oxopropanoate + NADP(+) | intracellular | 1.2.1.-, 1.2.1.18, 1.2.1.75 | C380_12565 or C380_23645 | -
5,10-methylenetetrahydrofolate:NADP+ oxidoreductase | (6R)-5,10-methylenetetrahydrofolate + NADP(+) <=> (6R)-5,10-methenyltetrahydrofolate + NADPH | intracellular | 1.5.1.5 | C380_11395 | -
5,10-Methenyltetrahydrofolate 5-hydrolase (decyclizing) | H2O + (6R)-5,10-methenyltetrahydrofolate <=> H(+) + 10-formyltetrahydrofolate(2-) | intracellular | 3.5.4.9, 6.3.4.3 | C380_11395 | -
Formate:tetrahydrofolate ligase (ADP-forming) | ATP + formate + (6S)-5,6,7,8-tetrahydrofolate <=> 10-formyltetrahydrofolate(2-) + ADP + phosphate | intracellular | 3.5.4.9, 6.3.4.3 | C380_02940 or C380_06645 or C380_19705 | -
formate:NADP+ oxidoreductase | formate + NADP(+) <=> CO(2) + NADPH | intracellular | 1.2.1.2, 1.2.1.43 | C380_18840 or C380_18850 or C380_18855 or C380_18885 | -
phosphate:oxaloacetate carboxy-lyase (adding phosphate;phosphoenolpyruvate-forming) | H(+) + oxaloacetate + phosphate <=> CO(2) + H2O + phosphoenolpyruvate | intracellular | 4.1.1.31 | C380_18335 or C380_00900 | -
pyruvate:ferredoxin 2-oxidoreductase (CoA-acetylating) | H(+) + CO(2) + reduced ferredoxin + acetyl-CoA(4-) <=> CoA + oxidized ferredoxin + pyruvate | intracellular | 1.2.7.-, 1.2.7.1 | C380_10915 or C380_11245 or C380_11410 or C380_11415 or C380_11420 or C380_16510 | -
2-oxoglutarate:ferredoxin oxidoreductase (decarboxylating) | 2 H(+) + CO(2) + 2 reduced ferredoxin + succinyl-CoA(5-) <=> CoA + 2 oxidized ferredoxin + 2-oxoglutarate | intracellular | 1.2.7.3 | C380_10905 or C380_10910 or C380_10915 or C380_11245 or C380_11420 | -
ATP:pyruvate,water phosphotransferase | H2O + pyruvate + ATP <=> 2 H(+) + AMP + phosphoenolpyruvate + phosphate | intracellular | 2.7.9.2 | C380_08200 or C380_17060 or C380_17065 or C380_22625 | -
citrate hydro-lyase (cis-aconitate-forming) | H2O + cis-aconitate(3-) <=> citrate | intracellular | 4.2.1.3, 4.2.1.4 | C380_12375 or C380_16895 or C380_18780 | -
acetyl-CoA:oxaloacetate C-acetyltransferase [(pro-S)-carboxymethyl-forming, ADP-phosphorylating] | CoA + citrate + ATP <=> acetyl-CoA(4-) + oxaloacetate + ADP + phosphate | intracellular | 2.3.3.8, 4.1.3.6 | C380_16945 or C380_16905 | -
Acetate:CoA ligase (AMP-forming) | diphosphate(3-) + AMP + acetyl-CoA(4-) <=> CoA + acetate + ATP | intracellular | 6.2.1.1 | C380_15660 | -
Acetyl-CoA:acetyl-CoA C-acetyltransferase | CoA + acetoacetyl-CoA(4-) <=> 2 acetyl-CoA(4-) | intracellular | 2.3.1.16, 2.3.1.9 | C380_03365 or C380_03940 or C380_12285 or C380_13370 or C380_20075 or C380_20660 | -
Acetyl-CoA:carbon-dioxide ligase (ADP-forming) | H(+) + malonyl-CoA(5-) + ADP + phosphate <=> acetyl-CoA(4-) + ATP + bicarbonate | intracellular | 6.4.1.2 | C380_07415 or C380_16460 or C380_19865 or C380_19870 | -
Propanoyl-CoA:carbon-dioxide ligase (ADP-forming) | H(+) + (S)-methylmalonyl-CoA(5-) + ADP + phosphate <=> ATP + bicarbonate + propionyl-CoA(4-) | intracellular | 6.4.1.3 | C380_12080 or C380_12085 | -
(R)-Methylmalonyl-CoA CoA-carbonylmutase | succinyl-CoA(5-) <=> (R)-methylmalonyl-CoA(5-) | intracellular | 5.4.99.2 | C380_12095 | -
3-Hydroxypropionyl-CoA hydro-lyase | H2O + acryloyl-CoA(4-) <=> 3-hydroxypropanoyl-CoA(4-) | intracellular | 4.2.1.116, 4.2.1.17 | C380_03360 or C380_03410 or C380_12830 or C380_14485 or C380_19765 | -

Genes: C380_15660, C380_23300, C380_23305, C380_15695, C380_15700, C380_12375, C380_16895, C380_18780, C380_16910, C380_03275, C380_03360, C380_03935, C380_13375, C380_02825, C380_10120, C380_20505, C380_03410, C380_12830, C380_14485, C380_19765, C380_03365, C380_03940, C380_12285, C380_13370, C380_20075, C380_20660, C380_12095, C380_12080, C380_12085, C380_00575, C380_12610, C380_18335, C380_00900, C380_08200, C380_17060, C380_17065, C380_22625, C380_07415, C380_16460, C380_19865, C380_19870, C380_12565, C380_23645, C380_11795, C380_16920, C380_16925, C380_16930, C380_16935, C380_20350, C380_11395, C380_02940, C380_06645, C380_19705, C380_10915, C380_11245, C380_11410, C380_11415, C380_11420, C380_16510, C380_16945, C380_16905, C380_10905, C380_10910, C380_18840, C380_18850, C380_18855, C380_18885